beta-alanine degradation II in an organism or community that the file does not name
Subsystem of MGYG000311145.gff (ParkinsonLab/ChickenGIT_modeling), a genome-scale metabolic model of an organism or community that the file does not name. It holds 3 reactions and 1 gene.

- NAD + CoA + 3-Oxopropanoate => NADH + Acetyl-CoA + CO2 in the cytosol. 3-Oxopropanoate:NAD+ oxidoreductase (decarboxylating, CoA-acetylating) (EC 1.2.1.18), encoded by MGYG000311145_19_13905_15338.
- CoA + NADP + 3-Oxopropanoate => Acetyl-CoA + NADPH + CO2 in the cytosol. 3-Oxopropanoate:NADP+ oxidoreductase (decarboxylating, CoA-acetylating) (EC 1.2.1.18), encoded by MGYG000311145_19_13905_15338.
- CoA + NADP + 3-Oxopropanoate <=> H+ + NADPH + Malonyl-CoA in the cytosol. 3-oxopropanoate:NADP+ oxidoreductase (CoA-malonylating) (EC 1.2.1.18), encoded by MGYG000311145_19_13905_15338.